One subsystem of I49 (AGStecher/OMM12-Resource), a genome-scale metabolic model of Limosilactobacillus reuteri: 43 reactions and 8 genes.

1. 2,5-dioxopentanoate:NADP+ 5-oxidoreductase, EC 1.2.1.26
   H2O + NADP + 2,5-Dioxopentanoate <=> 2 H+ + 2-Oxoglutarate + NADPH  (cytosol)
   Genes: QQR15551_1
   KEGG R00264; MetaNetX MNXR106443

2. Ethanol:NAD+ oxidoreductase, EC 1.1.1.1
   NAD + Ethanol <=> H+ + NADH + Acetaldehyde  (cytosol)
   Genes: QQR15284_1
   KEGG R00754; MetaNetX MNXR95725

3. Acetaldehyde:NAD+ oxidoreductase, EC 1.2.1.3, 1.1.1.70
   H2O + NAD + Acetaldehyde => 2 H+ + NADH + Acetate  (cytosol)
   Genes: QQR15551_1
   KEGG R00710; MetaNetX MNXR95749

4. Acetate:CoA ligase (AMP-forming), EC 6.2.1.1
   ATP + CoA + Acetate => PPi + H+ + AMP + Acetyl-CoA  (cytosol)
   KEGG R00235; MetaNetX MNXR95413

5. ATP:acetate adenylyltransferase, EC 6.2.1.1
   ATP + Acetate => PPi + Acetyl adenylate  (cytosol)
   KEGG R00316; MetaNetX MNXR105307

6. acetyl adenylate:CoA acetyltransferase, EC 6.2.1.1
   CoA + Acetyl adenylate => H+ + AMP + Acetyl-CoA  (cytosol)
   KEGG R00236; MetaNetX MNXR105304

7. 3-aminopropanal:NAD+ oxidoreductase, EC 1.2.1.3, 1.1.1.70
   2 H+ + NADH + beta-Alanine <=> H2O + NAD + 3-Aminopropanal  (cytosol)
   Genes: QQR15551_1
   KEGG R00904; MetaNetX MNXR95748

8. Glycerol:NAD+ oxidoreductase, EC 1.1.1.1
   NAD + Glycerol <=> H+ + NADH + D-Glyceraldehyde  (cytosol)
   Genes: QQR13880_1 or QQR13989_1 or QQR14394_1 or QQR15113_1 or QQR15284_1 or QQR15514_1
   KEGG R01036; MetaNetX MNXR95709

9. D-Glyceraldehyde:NAD+ oxidoreductase, EC 1.2.1.3, 1.1.1.70
   H2O + NAD + D-Glyceraldehyde => 2 H+ + NADH + Glycerate  (cytosol)
   Genes: QQR15551_1
   KEGG R01752; MetaNetX MNXR100310

10. 4-Aminobutyraldehyde:NAD+ oxidoreductase, EC 1.2.1.3, 1.1.1.70
   H2O + NADP + 4-Aminobutanal => 2 H+ + NADPH + GABA  (cytosol)
   Genes: QQR15551_1
   KEGG R01986; MetaNetX MNXR94991

11. Retinol:NAD+ oxidoreductase, EC 1.1.1.1
   NAD + Retinol <=> H+ + NADH + Retinal  (cytosol)
   Genes: QQR15284_1
   KEGG R02124; MetaNetX MNXR103439

12. Propane-1,3-diol:NAD+ 1-oxidoreductase, EC 1.1.1.1
   H+ + NADH + Propanal <=> NAD + Optal  (cytosol)
   Genes: QQR15284_1 or QQR15554_1
   KEGG R02377; MetaNetX MNXR95727

13. 4-aminobutanal:NAD+ 1-oxidoreductase, EC 1.2.1.3, 1.1.1.70
   H2O + NAD + 4-Aminobutanal => 2 H+ + NADH + GABA  (cytosol)
   Genes: QQR15551_1
   KEGG R02549; MetaNetX MNXR95191

14. Phenylethylalcohol:NAD+ oxidoreductase, EC 1.1.1.1
   NAD + 2-phenylethanol <=> H+ + NADH + alpha-Tolualdehyde  (cytosol)
   Genes: QQR15284_1
   KEGG R02611; MetaNetX MNXR95722

15. Indole-3-acetaldehyde:NAD+ oxidoreductase, EC 1.2.1.3, 1.1.1.70
   H2O + NAD + Indoleacetaldehyde <=> 2 H+ + NADH + Indoleacetate  (cytosol)
   Genes: QQR15551_1
   KEGG R02678; MetaNetX MNXR95744

16. 2-Propyn-1-al:NAD+ oxidoreductase, EC 1.2.1.3, 1.1.1.70
   H2O + NAD + 2-Propyn-1-al <=> 2 H+ + NADH + Propynoate  (cytosol)
   Genes: QQR15551_1
   KEGG R02940; MetaNetX MNXR107839

17. D-Glucuronolactone:NAD+ oxidoreductase, EC 1.2.1.3, 1.1.1.70
   2 H2O + NAD + Glucurone => 3 H+ + NADH + D-Glucarate  (cytosol)
   Genes: QQR15551_1
   KEGG R02957; MetaNetX MNXR95753

18. 4-Trimethylammoniobutanal:NAD+ 1-oxidoreductase, EC 1.2.1.3, 1.1.1.70
   H2O + NAD + 4-Trimethylammoniobutanal <=> 2 H+ + NADH + gamma-butyrobetaine  (cytosol)
   Genes: QQR15551_1
   KEGG R03283; MetaNetX MNXR108074

19. 3,4-Dihydroxyphenylacetaldehyde:NAD+ oxidoreductase, EC 1.2.1.3, 1.1.1.70
   H2O + NAD + Protocatechuatealdehyde <=> 2 H+ + NADH + Homoprotocatechuate  (cytosol)
   Genes: QQR15551_1
   KEGG R03300; MetaNetX MNXR94831

20. (S)-Methylmalonate semialdehyde:NAD+ oxidoreductase, EC 1.2.1.3, 1.1.1.70
   H2O + NAD + 3-Oxo-2-methylpropanoate <=> 2 H+ + NADH + Methylmalonate  (cytosol)
   Genes: QQR15551_1

21. Imidazole acetaldehyde:NAD+ oxidoreductase, EC 1.2.1.3, 1.1.1.70
   H2O + NAD + Imidazole acetaldehyde <=> 2 H+ + NADH + 4-Imidazoleacetate  (cytosol)
   Genes: QQR15551_1
   KEGG R04065; MetaNetX MNXR95745

22. 4-Hydroxyphenylethanol:NAD+ oxidoreductase, EC 1.1.1.1
   NAD + Tyrosol <=> H+ + NADH + 4-Hydroxyphenylacetaldehyde  (cytosol)
   Genes: QQR15284_1
   KEGG R04304; MetaNetX MNXR108795

23. rxn03282, EC 1.1.1.1
   NAD + 5beta-Cholestane-3alpha,7alpha,26-triol <=> H+ + NADH + 3alpha,7alpha-Dihydroxy-5beta-cholestan-26-al  (cytosol)
   Genes: QQR15284_1
   KEGG R04805; MetaNetX MNXR109129

24. 3alpha,7alpha-Dihydroxy-5beta-cholestan-26-al:NAD+ oxidoreductase, EC 1.2.1.3, 1.1.1.70
   H2O + NAD + 3alpha,7alpha-Dihydroxy-5beta-cholestan-26-al <=> 2 H+ + NADH + 3alpha,7alpha-Dihydroxy-5beta-cholestanate  (cytosol)
   Genes: QQR15551_1
   KEGG R04506; MetaNetX MNXR108934

25. 3,4-Dihydroxyphenylethyleneglycol:NAD+ oxidoreductase, EC 1.1.1.1
   NAD + 3,4-Dihydroxyphenylethyleneglycol <=> H+ + NADH + 3,4-Dihydroxymandelaldehyde  (cytosol)
   Genes: QQR15284_1
   KEGG R04880; MetaNetX MNXR94833

26. 3,4-Dihydroxymandelaldehyde:NAD+ oxidoreductase, EC 1.2.1.3, 1.1.1.70
   H2O + NAD + 3,4-Dihydroxymandelaldehyde <=> 2 H+ + NADH + Dihydroxymandelic acid  (cytosol)
   Genes: QQR15551_1
   KEGG R04882; MetaNetX MNXR109188

27. 3-Methoxy-4-hydroxyphenylglycolaldehyde:NAD+ oxidoreductase, EC 1.2.1.3, 1.1.1.70
   H2O + NAD + 3-Methoxy-4-hydroxyphenylglycolaldehyde <=> 2 H+ + NADH + Vanillylmandelic acid  (cytosol)
   Genes: QQR15551_1
   KEGG R04891; MetaNetX MNXR109196

28. 5-Hydroxyindoleacetaldehyde:NAD+ oxidoreductase, EC 1.2.1.3, 1.1.1.70
   H2O + NAD + 5-Hydroxyindoleacetaldehyde <=> 2 H+ + NADH + 5-Hydroxyindoleacetate  (cytosol)
   Genes: QQR15551_1
   KEGG R04903; MetaNetX MNXR109205

29. N4-Acetylaminobutanal:NAD+ oxidoreductase, EC 1.2.1.3, 1.1.1.70
   H2O + NAD + N4-Acetylaminobutanal <=> 2 H+ + NADH + 4-Acetamidobutanoate  (cytosol)
   Genes: QQR15551_1
   KEGG R05050; MetaNetX MNXR101805

30. Chloroacetaldehyde:NAD+ oxidoreductase, EC 1.2.1.3, 1.1.1.70
   H2O + NAD + 2-Chloroethanal <=> 2 H+ + NADH + Chloroacetic acid  (cytosol)
   Genes: QQR15551_1
   KEGG R05286; MetaNetX MNXR109457

31. 3-Methylbutanol:NAD(P) oxidoreductase, EC 1.1.1.1
   NAD + Isoamyl alcohol <=> H+ + NADH + 3-Methylbutanal  (cytosol)
   Genes: QQR15284_1
   MetaNetX MNXR95720

32. Aldehyde:NAD+ oxidoreductase, EC 1.2.1.3, 1.1.1.70
   H2O + NAD + Perillaldehyde <=> 2 H+ + NADH + Perillic acid  (cytosol)
   Genes: QQR15551_1
   KEGG R06366; MetaNetX MNXR110183

33. 1-hydroxymethylnaphthalene:NAD+ oxidoreductase, EC 1.1.1.1
   NAD + 1-Naphthalenemethanol <=> H+ + NADH + 1-Naphthaldehyde  (cytosol)
   Genes: QQR15284_1
   KEGG R06917; MetaNetX MNXR110642

34. (2-naphthyl)methanol:NAD+ oxidoreductase, EC 1.1.1.1
   NAD + (2-Naphthyl)methanol <=> H+ + NADH + 2-Naphthaldehyde  (cytosol)
   Genes: QQR15284_1
   KEGG R06927; MetaNetX MNXR110652

35. Trichloroethanol:NAD+ oxidoreductase, EC 1.1.1.1
   H+ + NADH + Chloral hydrate => H2O + NAD + Trichloroethanol  (cytosol)
   Genes: QQR15284_1
   KEGG R07105; MetaNetX MNXR110813

36. 1-octanal dehydrogenase (NAD+), EC 1.2.1.3, 1.1.1.70
   H2O + NAD + octanal <=> 2 H+ + NADH + octanoate  (cytosol)
   Genes: QQR15551_1
   MetaNetX MNXR95760

37. fatty aldehyde dehydrogenase, EC 1.2.1.3, 1.1.1.70
   H2O + NAD + 1-Octanal <=> 2 H+ + NADH + octanoate  (cytosol)
   Genes: QQR15551_1

38. alcophosphamide:NAD+ oxidoreductase, EC 1.1.1.1
   H+ + NADH + Aldophosphamide <=> NAD + Alcophosphamide  (cytosol)
   Genes: QQR15284_1
   KEGG R08281; MetaNetX MNXR111836

39. 2-phenyl-1,3-propanediol monocarbamate:NAD+ oxidoreductase, EC 1.1.1.1
   NAD + 2-Phenyl-1,3-propanediol monocarbamate <=> H+ + NADH + 3-Carbamoyl-2-phenylpropionaldehyde  (cytosol)
   Genes: QQR15284_1
   KEGG R08306; MetaNetX MNXR111858

40. 4-hydroxy-5-phenyltetrahydro-1,3-oxazin-2-one:NAD+ oxidoreductase, EC 1.1.1.1
   NAD + 4-Hydroxy-5-phenyltetrahydro-1,3-oxazin-2-one <=> H+ + NADH + 5-Phenyl-1,3-oxazinane-2,4-dione  (cytosol)
   Genes: QQR15284_1
   KEGG R08310; MetaNetX MNXR111862

41. trans-3-Chloro-2-propene-1-ol:NAD+ oxidoreductase, EC 1.1.1.1
   NAD + trans-3-Chloro-2-propene-1-ol <=> H+ + NADH + 3-Chloroallyl aldehyde  (cytosol)
   Genes: QQR15284_1
   KEGG R05233; MetaNetX MNXR109409

42. cis-3-Chloro-2-propene-1-ol:NAD+ oxidoreductase, EC 1.1.1.1
   NAD + cis-3-Chloro-2-propene-1-ol <=> H+ + NADH + cis-3-Chloroallyl aldehyde  (cytosol)
   Genes: QQR15284_1
   KEGG R05234; MetaNetX MNXR109410

43. 3-Butyn-1-al:NAD+ oxidoreductase, EC 1.2.1.3, 1.1.1.70
   H2O + NAD + 3-Butyn-1-al <=> 2 H+ + NADH + 3-Butynoate  (cytosol)
   Genes: QQR15551_1

Subsystem: ethanol degradation II